One subsystem of Model Exported from COBRA Toolbox (emilpaulitz/PCM), a genome-scale metabolic model of an organism or community that the file does not name: 7 reactions and 3 genes.

- alpha-Ketoglutarate, 2-Oxoglutarate + Phenylalanine -> Glutamate + Phenylpyruvate in the chloroplast. L-Phenylalanine:2-oxoglutarate aminotransferase (EC 2.6.1.1, 2.6.1.9), encoded by ATAre_6_2G21880.
- Glutamate + Phenylpyruvate -> alpha-Ketoglutarate, 2-Oxoglutarate + Phenylalanine in the chloroplast. L-Phenylalanine:2-oxoglutarate aminotransferase (reversible) (EC 2.6.1.1, 2.6.1.9), encoded by ATAre_6_2G21880.
- alpha-Ketoglutarate, 2-Oxoglutarate + Phenylalanine -> Glutamate + Phenylpyruvate in the chloroplast. L-Phenylalanine:2-oxoglutarate aminotransferase (EC 2.6.1.1, 2.6.1.9), encoded by ATAre_6_4G38950.
- Glutamate + Phenylpyruvate -> alpha-Ketoglutarate, 2-Oxoglutarate + Phenylalanine in the chloroplast. L-Phenylalanine:2-oxoglutarate aminotransferase (reversible) (EC 2.6.1.1, 2.6.1.9), encoded by ATAre_6_4G38950.
- H+, proton + Phenylpyruvate -> Phenylacetaldehyde + CO2, carbon dioxide in the chloroplast. phenylpyruvate carboxy-lyase (phenylacetaldehyde-forming), no gene assigned. Evidence and GPR from Uniprot or BRENDA
- NADH + H+, proton + Phenylacetaldehyde -> Phenylethyl alcohol + NAD+ in the chloroplast. phenylethylalcohol:NAD+ oxidoreductase (reversible), encoded by ATAre_6_1G32470. Evidence and GPR from Uniprot or BRENDA
- Phenylethyl alcohol + NAD+ -> NADH + H+, proton + Phenylacetaldehyde in the chloroplast. phenylethylalcohol:NAD+ oxidoreductase, encoded by ATAre_6_1G32470. Evidence and GPR from Uniprot or BRENDA

Subsystem: MetaCyc:L-phenylalanine degradation III